A KEGG organism pathway
Organism: Variovorax xiamenensis (Prokaryotes > Bacteria > Betaproteobacteria > Variovorax)
Derived from the reference map by orthology, which does not show that the pathway is active here.
Only part of this genome's gene assignments is listed here. (part 1 of 2)

## Reaction sequence 1 (genes listed for only part of it)
Step 1: Pyruvate <=> (S)-2-Acetolactate. (S)-2-Acetolactate + CO2 <=> 2 Pyruvate (R00226, EC 2.2.1.6). Catalysed by acetolactate synthase I/III small subunit: ilvN (SFB74_14835).
Step 2: (S)-2-Acetolactate <=> 3-Hydroxy-3-methyl-2-oxobutanoic acid (R05071, EC 1.1.1.86). Catalysed by ketol-acid reductoisomerase: ilvC (SFB74_14845).
Step 3: 3-Hydroxy-3-methyl-2-oxobutanoic acid <=> (R)-2,3-Dihydroxy-3-methylbutanoate. (R)-2,3-Dihydroxy-3-methylbutanoate + NADP+ <=> 3-Hydroxy-3-methyl-2-oxobutanoic acid + NADPH + H+ (R04440, EC 1.1.1.86). Catalysed by ketol-acid reductoisomerase: ilvC.
* Alternative to steps 2-3: (S)-2-Acetolactate => (R)-2,3-Dihydroxy-3-methylbutanoate. (R)-2,3-Dihydroxy-3-methylbutanoate + NADP+ <=> (S)-2-Acetolactate + NADPH + H+ (R04439, EC 1.1.1.86). Catalysed by ketol-acid reductoisomerase: ilvC.
Step 4: (R)-2,3-Dihydroxy-3-methylbutanoate <=> 3-Methyl-2-oxobutanoic acid. (R)-2,3-Dihydroxy-3-methylbutanoate <=> 3-Methyl-2-oxobutanoic acid + H2O (R04441, EC 4.2.1.9). Catalysed by dihydroxy-acid dehydratase: ilvD (SFB74_01800), ilvD (SFB74_18205), ilvD (SFB74_19420).
Step 5: 3-Methyl-2-oxobutanoic acid <=> L-Valine. Reaction R01214.
Step 6: New starting compound: 2-Oxobutanoate <=> (S)-2-Aceto-2-hydroxybutanoate. Pyruvate + 2-Oxobutanoate <=> (S)-2-Aceto-2-hydroxybutanoate + CO2 (R08648, EC 2.2.1.6). Catalysed by acetolactate synthase I/III small subunit: ilvN.
Step 7: (S)-2-Aceto-2-hydroxybutanoate <=> (R)-3-Hydroxy-3-methyl-2-oxopentanoate (R05069, EC 1.1.1.86). Catalysed by ketol-acid reductoisomerase: ilvC.
Step 8: (R)-3-Hydroxy-3-methyl-2-oxopentanoate <=> (R)-2,3-Dihydroxy-3-methylpentanoate. (R)-2,3-Dihydroxy-3-methylpentanoate + NADP+ <=> (R)-3-Hydroxy-3-methyl-2-oxopentanoate + NADPH + H+ (R05068, EC 1.1.1.86). Catalysed by ketol-acid reductoisomerase: ilvC.
Step 9: (R)-2,3-Dihydroxy-3-methylpentanoate <=> (S)-3-Methyl-2-oxopentanoic acid. (R)-2,3-Dihydroxy-3-methylpentanoate <=> (S)-3-Methyl-2-oxopentanoic acid + H2O (R05070, EC 4.2.1.9). Catalysed by dihydroxy-acid dehydratase: ilvD.
Step 10: (S)-3-Methyl-2-oxopentanoic acid <=> L-Isoleucine. Reaction R02199.

## Reaction sequence 2 (genes listed for only part of it)
Step 1: L-Glutamate <=> L-Glutamyl-tRNA(Glu). tRNA(Glu) + L-Glutamate + ATP <=> L-Glutamyl-tRNA(Glu) + Diphosphate + AMP (R05578, EC 6.1.1.17). Catalysed by glutamyl-tRNA synthetase: gltX (SFB74_22550).
Step 2: L-Glutamyl-tRNA(Glu) <=> (S)-4-Amino-5-oxopentanoate. L-Glutamyl-tRNA(Glu) + NADPH + H+ <=> (S)-4-Amino-5-oxopentanoate + tRNA(Glu) + NADP+ (R04109, EC 1.2.1.70). Catalysed by glutamyl-tRNA reductase: hemA (SFB74_26295).
Step 3: (S)-4-Amino-5-oxopentanoate <=> 5-Aminolevulinate. 5-Aminolevulinate <=> (S)-4-Amino-5-oxopentanoate (R02272, EC 5.4.3.8). Catalysed by glutamate-1-semialdehyde 2,1-aminomutase: SFB74_03105, SFB74_15060.
Step 4: 5-Aminolevulinate <=> Porphobilinogen. 2 5-Aminolevulinate <=> Porphobilinogen + 2 H2O (R00036, EC 4.2.1.24). Catalysed by porphobilinogen synthase: hemB (SFB74_30645).
Step 5: Porphobilinogen <=> Hydroxymethylbilane. 4 Porphobilinogen + H2O <=> Hydroxymethylbilane + 4 Ammonia (R00084, EC 2.5.1.61). Catalysed by hydroxymethylbilane synthase: hemC (SFB74_08550).
Step 6: Hydroxymethylbilane <=> Uroporphyrinogen III. Reaction R03165.
Step 7: Uroporphyrinogen III <=> Coproporphyrinogen III. Uroporphyrinogen III <=> Coproporphyrinogen III + 4 CO2 (R03197, EC 4.1.1.37). Catalysed by uroporphyrinogen decarboxylase: hemE (SFB74_04185).
Step 8: Coproporphyrinogen III <=> Protoporphyrinogen IX. Coproporphyrinogen III + Oxygen <=> Protoporphyrinogen IX + 2 CO2 + 2 H2O (R03220, EC 1.3.3.3). Catalysed by coproporphyrinogen III oxidase: hemF (SFB74_15500).
Step 9: Protoporphyrinogen IX => Protoporphyrin. Reaction R03222 or R09489 or R12605.
Step 10: Protoporphyrin <=> Heme. Protoporphyrin + Fe2+ <=> Heme + 2 H+ (R00310, EC 4.98.1.1). Catalysed by protoporphyrin/coproporphyrin ferrochelatase: hemH (SFB74_18395).

## Reaction sequence 3 (genes listed for only part of it)
Step 1: 5-Phospho-alpha-D-ribose 1-diphosphate <=> 1-(5-Phospho-D-ribosyl)-ATP. 1-(5-Phospho-D-ribosyl)-ATP + Diphosphate <=> ATP + 5-Phospho-alpha-D-ribose 1-diphosphate (R01071, EC 2.4.2.17). Catalysed by ATP phosphoribosyltransferase: hisG (SFB74_07070).
Step 2: 1-(5-Phospho-D-ribosyl)-ATP <=> Phosphoribosyl-AMP. Reaction R04035.
Step 3: Phosphoribosyl-AMP <=> 5-(5-Phospho-D-ribosylaminoformimino)-1-(5-phosphoribosyl)-imidazole-4-carboxamide. Phosphoribosyl-AMP + H2O <=> 5-(5-Phospho-D-ribosylaminoformimino)-1-(5-phosphoribosyl)-imidazole-4-carboxamide (R04037, EC 3.5.4.19). Catalysed by phosphoribosyl-AMP cyclohydrolase: hisI (SFB74_07135).
Step 4: 5-(5-Phospho-D-ribosylaminoformimino)-1-(5-phosphoribosyl)-imidazole-4-carboxamide <=> N-(5'-Phospho-D-1'-ribulosylformimino)-5-amino-1-(5''-phospho-D-ribosyl)-4-imidazolecarboxamide. Reaction R04640.
Step 5: N-(5'-Phospho-D-1'-ribulosylformimino)-5-amino-1-(5''-phospho-D-ribosyl)-4-imidazolecarboxamide <=> D-erythro-1-(Imidazol-4-yl)glycerol 3-phosphate. N-(5'-Phospho-D-1'-ribulosylformimino)-5-amino-1-(5''-phospho-D-ribosyl)-4-imidazolecarboxamide + L-Glutamine <=> D-erythro-1-(Imidazol-4-yl)glycerol 3-phosphate + 1-(5'-Phosphoribosyl)-5-amino-4-imidazolecarboxamide + L-Glutamate (R04558, EC 4.3.2.10). Catalysed by imidazole glycerol-phosphate synthase subunit HisF: hisF (SFB74_07130); imidazole glycerol-phosphate synthase subunit HisH: hisH (SFB74_07100).
Step 6: D-erythro-1-(Imidazol-4-yl)glycerol 3-phosphate <=> 3-(Imidazol-4-yl)-2-oxopropyl phosphate. Reaction R03457.
Step 7: 3-(Imidazol-4-yl)-2-oxopropyl phosphate <=> L-Histidinol phosphate. Reaction R03243.
Step 8: L-Histidinol phosphate <=> L-Histidinol. L-Histidinol phosphate + H2O <=> L-Histidinol + Orthophosphate (R03013, EC 3.1.3.15). Catalysed by histidinol-phosphatase: hisN (SFB74_05715).
Step 9: L-Histidinol <=> L-Histidinal. L-Histidinol + NAD+ <=> L-Histidinal + NADH + H+ (R03012, EC 1.1.1.23). Catalysed by histidinol dehydrogenase: hisD (SFB74_07075).
Step 10: L-Histidinal <=> L-Histidine. L-Histidinal + H2O + NAD+ <=> L-Histidine + NADH + H+ (R01163, EC 1.1.1.23). Catalysed by histidinol dehydrogenase: hisD.

## Reaction sequence 4 (genes listed for only part of it)
Step 1: Phosphoenolpyruvate + D-Erythrose 4-phosphate <=> 2-Dehydro-3-deoxy-D-arabino-heptonate 7-phosphate. Phosphoenolpyruvate + D-Erythrose 4-phosphate + H2O <=> 2-Dehydro-3-deoxy-D-arabino-heptonate 7-phosphate + Orthophosphate (R01826, EC 2.5.1.54). Catalysed by 3-deoxy-7-phosphoheptulonate synthase: SFB74_05500, SFB74_05935.
Step 2: 2-Dehydro-3-deoxy-D-arabino-heptonate 7-phosphate <=> 3-Dehydroquinate. 2-Dehydro-3-deoxy-D-arabino-heptonate 7-phosphate <=> 3-Dehydroquinate + Orthophosphate (R03083, EC 4.2.3.4). Catalysed by 3-dehydroquinate synthase: aroB (SFB74_06980).
Step 3: 3-Dehydroquinate <=> 3-Dehydroshikimate. 3-Dehydroquinate <=> 3-Dehydroshikimate + H2O (R03084, EC 4.2.1.10). Catalysed by 3-dehydroquinate dehydratase II: aroQ (SFB74_05030), aroQ (SFB74_22045).
Step 4: 3-Dehydroshikimate <=> Shikimate. Shikimate + NADP+ <=> 3-Dehydroshikimate + NADPH + H+ (R02413, EC 1.1.1.25). Catalysed by shikimate dehydrogenase: aroE (SFB74_05455).
Step 5: Shikimate <=> Shikimate 3-phosphate. Reaction R02412.
Step 6: Shikimate 3-phosphate <=> 5-O-(1-Carboxyvinyl)-3-phosphoshikimate. Reaction R03460.
Step 7: 5-O-(1-Carboxyvinyl)-3-phosphoshikimate <=> Chorismate. 5-O-(1-Carboxyvinyl)-3-phosphoshikimate <=> Chorismate + Orthophosphate (R01714, EC 4.2.3.5). Catalysed by chorismate synthase: aroC (SFB74_20455).

## Reaction sequence 5 (genes listed for only part of it)
Step 1: D-Glucose 1-phosphate <=> ADP-glucose. ATP + D-Glucose 1-phosphate <=> Diphosphate + ADP-glucose (R00948, EC 2.7.7.27). Catalysed by glucose-1-phosphate adenylyltransferase: glgC (SFB74_02945).
Step 2: ADP-glucose <=> Amylose. ADP-glucose + Amylose <=> ADP + Amylose (R02421, EC 2.4.1.21). Catalysed by starch synthase: glgA (SFB74_02940).
Step 3: Amylose <=> Starch (R02110, EC 2.4.1.18). Catalysed by 1,4-alpha-glucan branching enzyme: glgB (SFB74_02955), glgB (SFB74_16630).
Step 4: Starch <=> Maltodextrin. Starch + n H2O <=> (n+1) Maltodextrin (R11261, EC 3.2.1.68). Catalysed by isoamylase: glgX (SFB74_02950), glgX (SFB74_16650).
Step 5: Maltodextrin <=> 1-alpha-D-[(1->4)-alpha-D-Glucosyl](n-1)-alpha-D-glucopyranoside. Reaction R01824.
Step 6: 1-alpha-D-[(1->4)-alpha-D-Glucosyl](n-1)-alpha-D-glucopyranoside <=> alpha,alpha-Trehalose. 1-alpha-D-[(1->4)-alpha-D-Glucosyl](n-1)-alpha-D-glucopyranoside + H2O <=> alpha,alpha-Trehalose + Maltodextrin (R11256, EC 3.2.1.141). Catalysed by maltooligosyltrehalose trehalohydrolase: treZ (SFB74_16655).

## Reaction sequence 6 (genes listed for only part of it)
Step 1: Chorismate <=> Anthranilate. Chorismate + Ammonia <=> Anthranilate + Pyruvate + H2O (R00985, EC 4.1.3.27). Catalysed by anthranilate synthase component I: trpE (SFB74_03860). Alternatively: Chorismate + L-Glutamine <=> Anthranilate + Pyruvate + L-Glutamate (R00986, EC 4.1.3.27). Catalysed by anthranilate synthase component I: trpE.
Step 2: Anthranilate <=> N-(5-Phospho-D-ribosyl)anthranilate. Reaction R01073.
Step 3: N-(5-Phospho-D-ribosyl)anthranilate <=> 1-(2-Carboxyphenylamino)-1-deoxy-D-ribulose 5-phosphate. Reaction R03509.
Step 4: 1-(2-Carboxyphenylamino)-1-deoxy-D-ribulose 5-phosphate <=> Indoleglycerol phosphate. Reaction R03508.
Step 5: Indoleglycerol phosphate <=> L-Tryptophan. L-Serine + Indoleglycerol phosphate <=> L-Tryptophan + D-Glyceraldehyde 3-phosphate + H2O (R02722, EC 4.2.1.20). Catalysed by tryptophan synthase alpha chain: trpA (SFB74_08775).

## Reaction sequence 7
Step 1: Chorismate <=> Prephenate (R01715, EC 5.4.99.5). Catalysed by chorismate mutase / prephenate dehydratase: pheA (SFB74_09865).
Step 2: Prephenate <=> Phenylpyruvate. Prephenate <=> Phenylpyruvate + H2O + CO2 (R01373, EC 4.2.1.51). Catalysed by chorismate mutase / prephenate dehydratase: pheA.
Step 3: Phenylpyruvate <=> L-Phenylalanine. L-Phenylalanine + 2-Oxoglutarate <=> Phenylpyruvate + L-Glutamate (R00694, EC 2.6.1.1). Catalysed by aspartate aminotransferase: SFB74_02225.

## Reaction sequence 8 (genes listed for only part of it)
Step 1: 3-Methyl-2-oxobutanoic acid + Acetyl-CoA <=> alpha-Isopropylmalate. Reaction R01213.
Step 2: alpha-Isopropylmalate <=> (2R,3S)-3-Isopropylmalate. alpha-Isopropylmalate <=> 2-Isopropylmaleate + H2O (R03968, EC 4.2.1.33). Catalysed by 3-isopropylmalate/(R)-2-methylmalate dehydratase large subunit: leuC (SFB74_06140), leuC (SFB74_08815); 3-isopropylmalate/(R)-2-methylmalate dehydratase small subunit: leuD (SFB74_06135), leuD (SFB74_08810). Then: (2R,3S)-3-Isopropylmalate <=> 2-Isopropylmaleate + H2O (R04001, EC 4.2.1.33). Catalysed by 3-isopropylmalate/(R)-2-methylmalate dehydratase large subunit: leuC; 3-isopropylmalate/(R)-2-methylmalate dehydratase small subunit: leuD.
Step 3: (2R,3S)-3-Isopropylmalate => 4-Methyl-2-oxopentanoate. (2R,3S)-3-Isopropylmalate + NAD+ <=> (2S)-2-Isopropyl-3-oxosuccinate + NADH + H+ (R04426, EC 1.1.1.85). Catalysed by 3-isopropylmalate dehydrogenase: leuB (SFB74_08805). Then: 4-Methyl-2-oxopentanoate + CO2 <=> (2S)-2-Isopropyl-3-oxosuccinate (R01652). Non-enzymatic.

## Reaction sequence 9
Step 1: L-Serine <=> O-Acetyl-L-serine. L-Serine + Acetyl-CoA <=> O-Acetyl-L-serine + CoA (R00586, EC 2.3.1.30). Catalysed by serine O-acetyltransferase: cysE (SFB74_11705), epsC (SFB74_15355).
Step 2: O-Acetyl-L-serine + Hydrogen sulfide <=> L-Cysteine. O-Acetyl-L-serine + Hydrogen sulfide <=> L-Cysteine + Acetate (R00897, EC 2.5.1.47). Catalysed by cysteine synthase: cysK (SFB74_04945).

## Reaction sequence 10 (genes listed for only part of it)
Step 1: D-Glucose 1-phosphate <=> dTDP-glucose. Reaction R02328.
Step 2: dTDP-glucose <=> dTDP-4-oxo-6-deoxy-D-glucose. dTDP-glucose <=> dTDP-4-oxo-6-deoxy-D-glucose + H2O (R06513, EC 4.2.1.46). Catalysed by dTDP-glucose 4,6-dehydratase: rfbB (SFB74_04475).
Step 3: dTDP-4-oxo-6-deoxy-D-glucose <=> dTDP-4-dehydro-beta-L-rhamnose. Reaction R06514.
Step 4: dTDP-4-dehydro-beta-L-rhamnose <=> dTDP-L-rhamnose. dTDP-L-rhamnose + NADP+ <=> dTDP-4-dehydro-beta-L-rhamnose + NADPH + H+ (R02777, EC 1.1.1.133). Catalysed by dTDP-4-dehydrorhamnose reductase: rfbD (SFB74_04480).

## Reaction sequence 11 (genes listed for only part of it)
Step 1: L-Aspartate <=> 4-Phospho-L-aspartate. Reaction R00480.
Step 2: 4-Phospho-L-aspartate <=> L-Aspartate 4-semialdehyde. L-Aspartate 4-semialdehyde + Orthophosphate + NADP+ <=> 4-Phospho-L-aspartate + NADPH + H+ (R02291, EC 1.2.1.11). Catalysed by aspartate-semialdehyde dehydrogenase: asd (SFB74_08800).
Step 3: L-Aspartate 4-semialdehyde <=> (2S,4S)-4-Hydroxy-2,3,4,5-tetrahydrodipicolinate. L-Aspartate 4-semialdehyde + Pyruvate <=> (2S,4S)-4-Hydroxy-2,3,4,5-tetrahydrodipicolinate + H2O (R10147, EC 4.3.3.7). Catalysed by 4-hydroxy-tetrahydrodipicolinate synthase: SFB74_26895.
Step 4: (2S,4S)-4-Hydroxy-2,3,4,5-tetrahydrodipicolinate <=> 2,3,4,5-Tetrahydrodipicolinate. 2,3,4,5-Tetrahydrodipicolinate + NAD+ + H2O <=> (2S,4S)-4-Hydroxy-2,3,4,5-tetrahydrodipicolinate + NADH + H+ (R04198, EC 1.17.1.8). Catalysed by 4-hydroxy-tetrahydrodipicolinate reductase: dapB (SFB74_02920). Alternatively: 2,3,4,5-Tetrahydrodipicolinate + NADP+ + H2O <=> (2S,4S)-4-Hydroxy-2,3,4,5-tetrahydrodipicolinate + NADPH + H+ (R04199, EC 1.17.1.8). Catalysed by 4-hydroxy-tetrahydrodipicolinate reductase: dapB.
Step 5: 2,3,4,5-Tetrahydrodipicolinate <=> LL-2,6-Diaminoheptanedioate. Reaction R07613.
Step 6: LL-2,6-Diaminoheptanedioate <=> meso-2,6-Diaminoheptanedioate (R02735, EC 5.1.1.7). Catalysed by diaminopimelate epimerase: dapF (SFB74_05270).
Step 7: meso-2,6-Diaminoheptanedioate <=> L-Lysine. meso-2,6-Diaminoheptanedioate <=> L-Lysine + CO2 (R00451, EC 4.1.1.20). Catalysed by diaminopimelate decarboxylase: lysA (SFB74_06930).

## Reaction sequence 12 (genes listed for only part of it)
Step 1: D-Glyceraldehyde 3-phosphate + Pyruvate <=> 1-Deoxy-D-xylulose 5-phosphate. Pyruvate + D-Glyceraldehyde 3-phosphate <=> 1-Deoxy-D-xylulose 5-phosphate + CO2 (R05636, EC 2.2.1.7). Catalysed by 1-deoxy-D-xylulose-5-phosphate synthase: dxs (SFB74_09645).
Step 2: 1-Deoxy-D-xylulose 5-phosphate <=> 2-C-Methyl-D-erythritol 4-phosphate. 2-C-Methyl-D-erythritol 4-phosphate + NADP+ <=> 1-Deoxy-D-xylulose 5-phosphate + NADPH + H+ (R05688, EC 1.1.1.267). Catalysed by 1-deoxy-D-xylulose-5-phosphate reductoisomerase: ispC (SFB74_17780).
Step 3: 2-C-Methyl-D-erythritol 4-phosphate <=> 4-(Cytidine 5'-diphospho)-2-C-methyl-D-erythritol. Reaction R05633.
Step 4: 4-(Cytidine 5'-diphospho)-2-C-methyl-D-erythritol <=> 2-Phospho-4-(cytidine 5'-diphospho)-2-C-methyl-D-erythritol. 4-(Cytidine 5'-diphospho)-2-C-methyl-D-erythritol + ATP <=> 2-Phospho-4-(cytidine 5'-diphospho)-2-C-methyl-D-erythritol + ADP (R05634, EC 2.7.1.148). Catalysed by 4-diphosphocytidyl-2-C-methyl-D-erythritol kinase: ispE (SFB74_27475).
Step 5: 2-Phospho-4-(cytidine 5'-diphospho)-2-C-methyl-D-erythritol <=> 2-C-Methyl-D-erythritol 2,4-cyclodiphosphate. 2-Phospho-4-(cytidine 5'-diphospho)-2-C-methyl-D-erythritol <=> 2-C-Methyl-D-erythritol 2,4-cyclodiphosphate + CMP (R05637, EC 4.6.1.12). Catalysed by 2-C-methyl-D-erythritol 2,4-cyclodiphosphate synthase: ispF (SFB74_17910).
Step 6: 2-C-Methyl-D-erythritol 2,4-cyclodiphosphate <=> 1-Hydroxy-2-methyl-2-butenyl 4-diphosphate. 2-C-Methyl-D-erythritol 2,4-cyclodiphosphate + 2 Reduced ferredoxin <=> 1-Hydroxy-2-methyl-2-butenyl 4-diphosphate + H2O + 2 Oxidized ferredoxin (R08689, EC 1.17.7.1). Catalysed by (E)-4-hydroxy-3-methylbut-2-enyl-diphosphate synthase: ispG (SFB74_13900). Alternatively: 1-Hydroxy-2-methyl-2-butenyl 4-diphosphate + H2O + Oxidized flavodoxin <=> 2-C-Methyl-D-erythritol 2,4-cyclodiphosphate + Reduced flavodoxin (R10859, EC 1.17.7.3). Catalysed by (E)-4-hydroxy-3-methylbut-2-enyl-diphosphate synthase: ispG.
Step 7: 1-Hydroxy-2-methyl-2-butenyl 4-diphosphate <=> Isopentenyl diphosphate. Reaction R05884.
Step 8: Isopentenyl diphosphate <=> Dimethylallyl diphosphate. Reaction R01123.

## Reaction sequence 13 (genes listed for only part of it)
Step 1: Ammonia <=> L-Glutamine. ATP + L-Glutamate + Ammonia <=> ADP + Orthophosphate + L-Glutamine (R00253, EC 6.3.1.2). Catalysed by glutamine synthetase: SFB74_01070.
Step 2: L-Glutamine <=> Carbamoyl phosphate. 2 ATP + L-Glutamine + HCO3- + H2O <=> 2 ADP + Orthophosphate + L-Glutamate + Carbamoyl phosphate (R00575, EC 6.3.5.5). Catalysed by carbamoyl-phosphate synthase large subunit: carB (SFB74_17725); carbamoyl-phosphate synthase small subunit: carA (SFB74_17730).
Step 3: Carbamoyl phosphate <=> L-Citrulline. Carbamoyl phosphate + L-Ornithine <=> Orthophosphate + L-Citrulline (R01398, EC 2.1.3.3). Catalysed by ornithine carbamoyltransferase: argF (SFB74_09025).
Step 4: L-Citrulline <=> N-(L-Arginino)succinate. ATP + L-Citrulline + L-Aspartate <=> AMP + Diphosphate + N-(L-Arginino)succinate (R01954, EC 6.3.4.5). Catalysed by argininosuccinate synthase: argG (SFB74_22595).
Step 5: N-(L-Arginino)succinate <=> L-Arginine. N-(L-Arginino)succinate <=> Fumarate + L-Arginine (R01086, EC 4.3.2.1). Catalysed by argininosuccinate lyase: argH (SFB74_08480).
Step 6: L-Arginine <=> CO2 + Ammonia. Reaction R13308.

## Reaction sequence 14 (genes listed for only part of it)
Step 1: L-Aspartate <=> 4-Phospho-L-aspartate. Reaction R00480.
Step 2: 4-Phospho-L-aspartate <=> L-Aspartate 4-semialdehyde. Reaction R02291 (asd), as in step 2 of reaction sequence 11.
Step 3: L-Aspartate 4-semialdehyde <=> L-Homoserine. Reaction R01773 or R01775.
Step 4: L-Homoserine <=> O-Phospho-L-homoserine. ATP + L-Homoserine <=> ADP + O-Phospho-L-homoserine (R01771, EC 2.7.1.39). Catalysed by homoserine kinase type II: SFB74_09470.
Step 5: O-Phospho-L-homoserine <=> L-Threonine. O-Phospho-L-homoserine + H2O <=> L-Threonine + Orthophosphate (R01466, EC 4.2.3.1). Catalysed by threonine synthase: thrC (SFB74_21315).

## Further reactions
* 3-Oxo-OPC8-CoA <=> OPC6-CoA. OPC6-CoA + Acetyl-CoA <=> CoA + 3-Oxo-OPC8-CoA (R07891, EC 2.3.1.16). Catalysed by acetyl-CoA acyltransferase: SFB74_04855, SFB74_21165, SFB74_28850.
* 3-Oxo-OPC6-CoA <=> OPC4-CoA. OPC4-CoA + Acetyl-CoA <=> CoA + 3-Oxo-OPC6-CoA (R07895, EC 2.3.1.16). Catalysed by acetyl-CoA acyltransferase: SFB74_04855, SFB74_21165, SFB74_28850.
* 3-Oxo-OPC4-CoA <=> (+)-7-Isojasmonic acid CoA. (+)-7-Isojasmonic acid CoA + Acetyl-CoA <=> CoA + 3-Oxo-OPC4-CoA (R07899, EC 2.3.1.16). Catalysed by acetyl-CoA acyltransferase: SFB74_04855, SFB74_21165, SFB74_28850.
* Acetyl-CoA <=> Acetoacetyl-CoA. 2 Acetyl-CoA <=> CoA + Acetoacetyl-CoA (R00238, EC 2.3.1.16, 2.3.1.9). Catalysed by acetyl-CoA C-acetyltransferase: SFB74_21270; acetyl-CoA acyltransferase: SFB74_04855, SFB74_21165, SFB74_28850.
* (R)-5-Phosphomevalonate <=> trans-Anhydromevalonate 5-phosphate. (R)-5-Phosphomevalonate <=> trans-Anhydromevalonate 5-phosphate + H2O (R12894, EC 4.2.1.182). Catalysed by phosphomecalonate degydratase large subunit: SFB74_19430.
* Glycolate + Oxygen <=> Glyoxylate + Hydrogen peroxide (R00475, EC 1.1.3.15). Catalysed by glycolate dehydrogenase FAD-binding subunit: glcE (SFB74_01660); glycolate dehydrogenase iron-sulfur subunit: glcF (SFB74_01665).
* Hydrogen peroxide <=> Oxygen. 2 Hydrogen peroxide <=> Oxygen + 2 H2O (R00009, EC 1.11.1.6). Catalysed by catalase: katE (SFB74_03545).
* Glycine <=> Ammonia. Glycine + Tetrahydrofolate + NAD+ <=> 5,10-Methylenetetrahydrofolate + Ammonia + CO2 + NADH + H+ (R01221, EC 1.4.1.27). Catalysed by glycine cleavage system P protein (glycine dehydrogenase): gcvP (SFB74_20150); dihydrolipoyl dehydrogenase: lpdA (SFB74_13780), lpdA (SFB74_13830); glycine cleavage system T protein (aminomethyltransferase): gcvT (SFB74_20140); glycine cleavage system H protein: gcvH (SFB74_20145).
* GTP <=> 2,5-Diamino-6-(5-phospho-D-ribosylamino)pyrimidin-4(3H)-one. GTP + 4 H2O <=> Formate + 2,5-Diamino-6-(5-phospho-D-ribosylamino)pyrimidin-4(3H)-one + 2 Orthophosphate (R00425, EC 3.5.4.25). Catalysed by 3,4-dihydroxy 2-butanone 4-phosphate synthase / GTP cyclohydrolase II: ribBA (SFB74_18730).
* 2,5-Diamino-6-(5-phospho-D-ribosylamino)pyrimidin-4(3H)-one <=> 5-Amino-6-(5'-phosphoribosylamino)uracil. 2,5-Diamino-6-(5-phospho-D-ribosylamino)pyrimidin-4(3H)-one + H2O <=> 5-Amino-6-(5'-phosphoribosylamino)uracil + Ammonia (R03459, EC 3.5.4.26). Catalysed by diaminohydroxyphosphoribosylaminopyrimidine deaminase / 5-amino-6-(5-phosphoribosylamino)uracil reductase: ribD (SFB74_18720).
* 5-Amino-6-(5'-phosphoribosylamino)uracil <=> 5-Amino-6-(5'-phospho-D-ribitylamino)uracil. 5-Amino-6-(5'-phospho-D-ribitylamino)uracil + NADP+ <=> 5-Amino-6-(5'-phosphoribosylamino)uracil + NADPH + H+ (R03458, EC 1.1.1.193). Catalysed by diaminohydroxyphosphoribosylaminopyrimidine deaminase / 5-amino-6-(5-phosphoribosylamino)uracil reductase: ribD.
* D-Ribulose 5-phosphate <=> L-3,4-Dihydroxybutan-2-one 4-phosphate. D-Ribulose 5-phosphate <=> L-3,4-Dihydroxybutan-2-one 4-phosphate + Formate (R07281, EC 4.1.99.12). Catalysed by 3,4-dihydroxy 2-butanone 4-phosphate synthase / GTP cyclohydrolase II: ribBA.
* Demethylmenaquinol <=> Menaquinol. Demethylmenaquinol + S-Adenosyl-L-methionine <=> Menaquinol + S-Adenosyl-L-homocysteine (R09736, EC 2.1.1.163). Catalysed by demethylmenaquinone methyltransferase / 2-methoxy-6-polyprenyl-1,4-benzoquinol methylase: ubiE (SFB74_26210).
* 4-Hydroxybenzoate + all-trans-Polyprenyl diphosphate <=> 4-Hydroxy-3-polyprenylbenzoate. all-trans-Polyprenyl diphosphate + 4-Hydroxybenzoate <=> 4-Hydroxy-3-polyprenylbenzoate + Diphosphate (R05000, EC 2.5.1.39). Catalysed by 4-hydroxybenzoate polyprenyltransferase: ubiA (SFB74_31640).
* 2-Polyprenyl-6-hydroxyphenol <=> 2-Polyprenyl-6-methoxyphenol. 2-Polyprenyl-6-hydroxyphenol + S-Adenosyl-L-methionine <=> 2-Polyprenyl-6-methoxyphenol + S-Adenosyl-L-homocysteine (R08769, EC 2.1.1.222). Catalysed by 2-polyprenyl-6-hydroxyphenyl methylase / 3-demethylubiquinone-9 3-methyltransferase: ubiG (SFB74_09890).
* 2-Methoxy-6-all-trans-polyprenyl-1,4-benzoquinol <=> 5-Methoxy-2-methyl-3-(all-trans-polyprenyl)benzene-1,4-diol. S-Adenosyl-L-methionine + 2-Methoxy-6-all-trans-polyprenyl-1,4-benzoquinol <=> S-Adenosyl-L-homocysteine + 5-Methoxy-2-methyl-3-(all-trans-polyprenyl)benzene-1,4-diol (R09737, EC 2.1.1.201). Catalysed by demethylmenaquinone methyltransferase / 2-methoxy-6-polyprenyl-1,4-benzoquinol methylase: ubiE.
* 3-Demethylubiquinol <=> Ubiquinol. S-Adenosyl-L-methionine + 3-Demethylubiquinol <=> S-Adenosyl-L-homocysteine + Ubiquinol (R12657, EC 2.1.1.64). Catalysed by 2-polyprenyl-6-hydroxyphenyl methylase / 3-demethylubiquinone-9 3-methyltransferase: ubiG.
* 3,4-Dihydroxy-L-phenylalanine <=> 4,5-seco-Dopa. 3,4-Dihydroxy-L-phenylalanine + Oxygen <=> 4,5-seco-Dopa (R08836, EC 1.13.11.-). Catalysed by 4,5-DOPA dioxygenase extradiol: ygiD (SFB74_06340).
* D-Fructose 6-phosphate <=> D-Mannose 6-phosphate. D-Mannose 6-phosphate <=> D-Fructose 6-phosphate (R00772, EC 5.3.1.8). Catalysed by mannose-1-phosphate guanylyltransferase / mannose-6-phosphate isomerase: SFB74_16380.

The pathway described above: Biosynthesis of secondary metabolites - Variovorax xiamenensis
KEGG pathway vaw01110
Class: Pathway map
